Fatty acid elongation in Levilactobacillus brevis
Subsystem of Lactobacillus brevis strain CRL 2013 (Tjmoutinho/Lactobacillus), a genome-scale metabolic model of Levilactobacillus brevis. It holds 13 reactions and 2 genes.
The model file names no subsystems; reactions are grouped by the subsystem or pathway that their identifiers have in BiGG, VMH, KEGG or MetaCyc, so a group may be only a fragment of its pathway.

1. (S)-3-Hydroxyhexadecanoyl-CoA:NAD+ oxidoreductase (rxn03239_c), EC 1.1.1.211, 1.1.1.35
   NAD + (S)-3-Hydroxyhexadecanoyl-CoA ⇌ NADH + H+ + 3-Oxopalmitoyl-CoA  (cytosol)
   Genes: 1580__SBML_DOTtSBML_DOT__peg_._2341 or 1580__SBML_DOTtSBML_DOT__peg_._2341

2. myristoyl-CoA:acetylCoA C-myristoyltransferase (rxn02804_c), EC 2.3.1.155, 2.3.1.16
   Acetyl-CoA + Myristoyl-CoA ⇌ CoA + 3-Oxopalmitoyl-CoA  (cytosol)
   Genes: 1580__SBML_DOTtSBML_DOT__peg_._222

3. Hexanoyl-CoA:acetyl-CoA C-acyltransferase (rxn03248_c), EC 2.3.1.16
   Acetyl-CoA + Hexanoyl-CoA ⇌ CoA + 3-Oxooctanoyl-CoA  (cytosol)
   Genes: 1580__SBML_DOTtSBML_DOT__peg_._222

4. (S)-Hydroxyoctanoyl-CoA:NAD+ oxidoreductase (rxn03246_c), EC 1.1.1.211, 1.1.1.35
   NAD + (S)-Hydroxyoctanoyl-CoA ⇌ NADH + H+ + 3-Oxooctanoyl-CoA  (cytosol)
   Genes: 1580__SBML_DOTtSBML_DOT__peg_._2341 or 1580__SBML_DOTtSBML_DOT__peg_._2341

5. (S)-3-Hydroxytetradecanoyl-CoA:NAD+ oxidoreductase (rxn06777_c), EC 1.1.1.211, 1.1.1.35
   NAD + (S)-3-Hydroxytetradecanoyl-CoA ⇌ NADH + H+ + 3-Oxotetradecanoyl-CoA  (cytosol)
   Genes: 1580__SBML_DOTtSBML_DOT__peg_._2341 or 1580__SBML_DOTtSBML_DOT__peg_._2341

6. Lauroyl-CoA:acetyl-CoA C-acyltransferase (rxn06510_c), EC 2.3.1.16
   Acetyl-CoA + Lauroyl-CoA ⇌ CoA + 3-Oxotetradecanoyl-CoA  (cytosol)
   Genes: 1580__SBML_DOTtSBML_DOT__peg_._222

7. (S)-Hydroxydecanoyl-CoA:NAD+ oxidoreductase (rxn03244_c), EC 1.1.1.211, 1.1.1.35
   NAD + (S)-Hydroxydecanoyl-CoA ⇌ NADH + H+ + 3-Oxodecanoyl-CoA  (cytosol)
   Genes: 1580__SBML_DOTtSBML_DOT__peg_._2341 or 1580__SBML_DOTtSBML_DOT__peg_._2341

8. Octanoyl-CoA:acetyl-CoA C-acyltransferase (rxn02680_c), EC 2.3.1.16
   Acetyl-CoA + Octanoyl-CoA ⇌ CoA + 3-Oxodecanoyl-CoA  (cytosol)
   Genes: 1580__SBML_DOTtSBML_DOT__peg_._222

9. Decanoyl-CoA:acetyl-CoA C-acyltransferase (rxn03243_c), EC 2.3.1.16
   Acetyl-CoA + Decanoyl-CoA ⇌ CoA + 3-Oxododecanoyl-CoA  (cytosol)
   Genes: 1580__SBML_DOTtSBML_DOT__peg_._222

10. (S)-3-Hydroxydodecanoyl-CoA:NAD+ oxidoreductase (rxn03242_c), EC 1.1.1.211, 1.1.1.35
   NAD + (S)-3-Hydroxydodecanoyl-CoA ⇌ NADH + H+ + 3-Oxododecanoyl-CoA  (cytosol)
   Genes: 1580__SBML_DOTtSBML_DOT__peg_._2341 or 1580__SBML_DOTtSBML_DOT__peg_._2341

11. (3S)-3-Hydroxyacyl-CoA:NAD+ oxidoreductase (rxn06037_c), EC 1.1.1.-, 1.1.1.211, 1.1.1.35
   NAD + (S)-3-Hydroxyacyl-CoA ⇌ NADH + H+ + 3-Oxoacyl-CoA  (cytosol)
   Genes: 1580__SBML_DOTtSBML_DOT__peg_._2341

12. (S)-Hydroxyhexanoyl-CoA:NAD+ oxidoreductase (rxn03249_c), EC 1.1.1.211, 1.1.1.35
   NAD + (S)-Hydroxyhexanoyl-CoA ⇌ NADH + H+ + 3-Oxohexanoyl-CoA  (cytosol)
   Genes: 1580__SBML_DOTtSBML_DOT__peg_._2341 or 1580__SBML_DOTtSBML_DOT__peg_._2341

13. butanoyl-CoA:acetyl-CoA C-butanoyltransferase (rxn00874_c), EC 2.3.1.16, 2.3.1.9
   Acetyl-CoA + Butyryl-CoA ⇌ CoA + 3-Oxohexanoyl-CoA  (cytosol)
   Genes: 1580__SBML_DOTtSBML_DOT__peg_._222 or 1580__SBML_DOTtSBML_DOT__peg_._222

Genes: 1580__SBML_DOTtSBML_DOT__peg_._2341, 1580__SBML_DOTtSBML_DOT__peg_._222